# Cardiolipin Biosynthesis CL(14:0/20:0/i-21:0/i-22:0) (SMP0201651)

Organism: Homo sapiens
Category: Metabolic

## Description
Cardiolipin (CL) is an important component of the inner mitochondrial membrane where it constitutes about 20% of the total lipid composition. It is essential for the optimal function of numerous enzymes that are involved in mitochondrial energy metabolism (Wikipedia). Cardiolipin biosynthesis occurs mainly in the mitochondria, but there also exists an alternative synthesis route for CDP-diacylglycerol that takes place in the endoplasmic reticulum. This second route may supplement this pathway. All membrane-localized enzymes are coloured dark green in the image. First, dihydroxyacetone phosphate (or glycerone phosphate) from glycolysis is used by the cytosolic enzyme glycerol-3-phosphate dehydrogenase [NAD(+)] to synthesize sn-glycerol 3-phosphate. Second, the mitochondrial outer membrane enzyme glycerol-3-phosphate acyltransferase esterifies an acyl-group to the sn-1 position of sn-glycerol 3-phosphate to form 1-acyl-sn-glycerol 3-phosphate (lysophosphatidic acid or LPA). Third, the enzyme 1-acyl-sn-glycerol-3-phosphate acyltransferase converts LPA into phosphatidic acid (PA or 1,2-diacyl-sn-glycerol 3-phosphate) by esterifying an acyl-group to the sn-2 position of the glycerol backbone. PA is then transferred to the inner mitochondrial membrane to continue cardiolipin synthesis. Fourth, magnesium-dependent phosphatidate cytidylyltransferase catalyzes the conversion of PA into CDP-diacylglycerol. Fifth, CDP-diacylglycerol--glycerol-3-phosphate 3-phosphatidyltransferase synthesizes phosphatidylglycerophosphate (PGP). Sixth, phosphatidylglycerophosphatase and protein-tyrosine phosphatase dephosphorylates PGP to form phosphatidylglycerol (PG). Last, cardiolipin synthase catalyzes the synthesis of cardiolipin by transferring a phosphatidyl group from a second CDP-diacylglycerol to PG. It requires a divalent metal cation cofactor.

## Proteins
Glycerol-3-phosphate dehydrogenase [NAD(+)], cytoplasmic (GPD1, P21695); 1-Acyl-sn-glycerol-3-phosphate acyltransferase epsilon (AGPAT5, Q9NUQ2); Phosphatidate cytidylyltransferase 2 (CDS2, O95674); CDP-diacylglycerol--glycerol-3-phosphate 3-phosphatidyltransferase, mitochondrial (PGS1, Q32NB8); Phosphatidylglycerophosphatase and protein-tyrosine phosphatase 1 (PTPMT1, Q8WUK0); Cardiolipin synthase (CRLS1, Q9UJA2); Glycerol-3-phosphate acyltransferase

## Genes in the diagram
GPAM

## Metabolites
CDP-DG(14:0/20:0); CDP-DG(i-21:0/i-22:0); Coenzyme A; Cytidine monophosphate; Cytidine triphosphate; Dihydroxyacetone phosphate; Eicosanoyl-CoA; Glycerol 3-phosphate; Hydrogen Ion; LysoPA(14:0/0:0); NAD; NADH; PA(14:0/20:0); PG(16:0/16:0); PGP(14:0/20:0); Phosphate; Pyrophosphate; Tetradecanoyl-CoA ; Water

## Reactions among these elements
1. Dihydroxyacetone phosphate + NADH => Glycerol 3-phosphate + NAD; catalysed by Glycerol-3-phosphate dehydrogenase [NAD(+)], cytoplasmic (GPD1)
2. CDP-DG(14:0/20:0) + Glycerol 3-phosphate => PGP(14:0/20:0) + Cytidine monophosphate; catalysed by CDP-diacylglycerol--glycerol-3-phosphate 3-phosphatidyltransferase, mitochondrial
3. Tetradecanoyl-CoA  + Glycerol 3-phosphate => Coenzyme A + LysoPA(14:0/0:0); catalysed by Glycerol-3-phosphate acyltransferase (GPAM), glycerol-3-phosphate acyltransferase
4. LysoPA(14:0/0:0) + Eicosanoyl-CoA => Coenzyme A + PA(14:0/20:0); catalysed by 1-Acyl-sn-glycerol-3-phosphate acyltransferase epsilon

## References
PMID 16678169, PMID 21173190, PMID 22409430, PMID 18238778, PMID 16460752, PMID 24549054, PMID 7772607, PMID 14702039, PMID 17974005